One subsystem of Aliivibrio_sp_A16_bc60_testmultiplegenomes (TheMEMOLab/SalmonMicrobialGenomeAtlas_SMGA), a genome-scale metabolic model of an organism or community that the file does not name: 117 reactions.
The model file names no subsystems; reactions are grouped by the subsystem or pathway that their identifiers have in BiGG, VMH, KEGG or MetaCyc, so a group may be only a fragment of its pathway.

1. DM_atp_c_
   ATP + H2O => H+ + ADP + Phosphate  (cytosol)

Boundary reactions, cytosol, both ways: 4,5-dihydroxy-2,3-pentanedione; Biomass: total.

Boundary reactions, extracellular space, both ways: 1,5-Diaminopentane; 2-Demethylmenaquinone 8; Acetate; N-Acetyl-D-glucosamine; Adenosylcobalamin; D-Alanine; L-Alanine; D-Alanyl-D-alanine; S-Adenosyl-L-methionine; Arbutin; L-Arginine; L-Asparagine; L-Aspartate; Biotin; Calcium; Cob(I)alamin; Cadmium; Cellobiose; Cys Gly; Choline; N,N'-diacetylchitobiose; Chloride; CO2; Co2+; L-Carnitine; Cytosine; Copper; L-Cysteine; Deoxycytidine; Ethanol; Fe2+; Iron (Fe3+); Folate; Formate; D-Fructose; L-Fucose 1-phosphate; Fumarate; D-Glucose 6-phosphate; D-Galactose; Galactitol; D-Glucosamine; D-Glucose; L-Glutamine; L-Glutamate; Glycine; Glycine betaine; Glycerol; Glycerol 3-phosphate; glycys; H+; Hydrogen; H2O; Hexadecanoate (n-C16:0); Mercury charged 2; L-Histidine; Hypoxanthine; L-Isoleucine; Potassium; L-Leucine; L-Lysine; L-Malate; Maltose; Maltohexaose; Maltotriose; D-Mannose; D-Mannose 6-phosphate; Melibiose; Methanol; D-Methionine; L-Methionine; L-methionine-R-sulfoxide; L-Methionine Sulfoxide; Magnesium; Manganese; D-Mannitol; Menaquinone 8; Sodium; Nicotinate; Ammonium; Nickel; NMN; O2; Octadecanoate (n-C18:0); Ornithine; Oxalate; Pb; L-Phenylalanine; Protoheme; Phosphate; pnto_R; Diphosphate; Phenylpropanoate; L-Proline; Putrescine; Pyridoxal; D-Ribose; Riboflavin; Salicin; D-Sorbitol; L-Serine; Sulfate; Spermidine; Succinate; Sucrose; Thiamin; L-Threonine; Trehalose; L-Tryptophan; Tetradecanoate (n-C14:0); L-Tyrosine; Uracil; L-Valine; Xanthine; Zinc.

Subsystem: Exchange/demand reaction